Reactions with no subsystem in an organism or community that the file does not name
Subsystem of SRR9220455.asm1 (Gibbons-Lab/2021_microbiome_course_data), a genome-scale metabolic model of an organism or community that the file does not name. It holds 46 reactions and 48 genes.

1. Aryl alcohol dehydrogenase (AALDH)
   Nicotinamide adenine dinucleotide - reduced + Phenylacetaldehyde ⇌ Nicotinamide adenine dinucleotide + Phenylethyl alcohol  (cytosol)
   Genes: k141_26_16

2. Acyl-CoA dehydrogenase (decanoyl-CoA) (ACOAD4), EC 1.3.99.3
   Decanoyl-CoA (n-C10:0CoA) + Nicotinamide adenine dinucleotide → Trans-Dec-2-enoyl-CoA + H+ + Nicotinamide adenine dinucleotide - reduced  (cytosol)
   Genes: k141_73_5

3. Acyl-CoA dehydrogenase (dodecanoyl-CoA) (ACOAD5)
   Dodecanoyl-CoA (n-C12:0CoA) + Nicotinamide adenine dinucleotide → Trans-Dodec-2-enoyl-CoA + H+ + Nicotinamide adenine dinucleotide - reduced  (cytosol)
   Genes: k141_73_5

4. Aconitase I (ACONTa_1)
   Citrate ⇌ Cis-Aconitate + H2O  (cytosol)
   Genes: k141_89_290

5. Aconitase II (ACONTb_1)
   Cis-Aconitate + H2O ⇌ Isocitrate  (cytosol)
   Genes: k141_89_290

6. Phosphoadenylyl selenate reductase  thioredoxin (ADSELR)
   3'-Phosphoadenylylselenate + Reduced thioredoxin → 2 H+ + Adenosine 3',5'-bisphosphate + Selenite + Oxidized thioredoxin  (cytosol)
   Genes: k141_113_6 or k141_122_48 or k141_29_17

7. Phosphoribosylaminoimidazole carboxylase (AIRCra)
   5-amino-1-(5-phospho-D-ribosyl)imidazole + ATP + CO2 + H2O → 5-Carboxyamino-1-(5-phospho-D-ribosyl)imidazole + ADP + 2 H+ + Phosphate  (cytosol)
   Genes: k141_122_25

8. Phosphoribosylaminoimidazole carboxymutase (AIRCrb)
   5-Carboxyamino-1-(5-phospho-D-ribosyl)imidazole → 5-amino-1-(5-phospho-D-ribosyl)imidazole-4-carboxylate  (cytosol)
   Genes: k141_122_24

9. Anthranilate synthase (NH3) (ANSN)
   Chorismate + Ammonia → Anthranilate + H2O + Pyruvate  (cytosol)
   Genes: k141_22_99 and k141_34_173

10. Pyruvate acetaldehydetransferase (decarboxylating) (ACLSa_1)
   2 H+ + Pyruvate + Thiamine diphosphate → 2-(alpha-Hydroxyethyl)thiamine diphosphate + CO2  (cytosol)
   Genes: k141_102_109 and k141_29_29 and k141_89_253

11. 2-aceto-2-hydroxybutanoate synthase (ACHBS2)
   2-(alpha-Hydroxyethyl)thiamine diphosphate + 2-Oxobutanoate → (S)-2-Aceto-2-hydroxybutanoate + H+ + Thiamine diphosphate  (cytosol)
   Genes: k141_102_109 and k141_29_29 and k141_89_253

12. PDC
   2-(alpha-Hydroxyethyl)thiamine diphosphate ⇌ Acetaldehyde + Thiamine diphosphate  (cytosol)

13. Biomass reaction (Growth)
   0.000223 10-Formyltetrahydrofolate + 0.513689 L-Alanine + 0.000223 S-Adenosyl-L-methionine + 0.295792 L-Arginine + 0.241055 L-Asparagine + 0.241055 L-Aspartate + 54.1248 ATP + 0.005205 Calcium + 0.005205 Chloride + 0.000576 Coenzyme A + 0.0001 Co2+ + 0.133508 CTP + 0.000709 Copper + 0.09158 L-Cysteine + 0.026166 DATP + 0.027017 DCTP + 0.027017 DGTP + 0.026166 DTTP + 0.000223 Flavin adenine dinucleotide oxidized + 0.006715 Fe2+ + 0.007808 Iron (Fe3+) + 0.26316 L-Glutamine + 0.26316 L-Glutamate + 0.612638 Glycine + 0.215096 GTP + 48.6015 H2O + 0.094738 L-Histidine + 0.290529 L-Isoleucine + 0.195193 Potassium + 0.450531 L-Leucine + 0.343161 L-Lysine + 0.153686 L-Methionine + 0.008675 Magnesium + 0.000223 5,10-Methylenetetrahydrofolate + 0.000691 Manganese + 0.0001 Menaquinol 8 + 0.001831 Nicotinamide adenine dinucleotide + 0.000447 Nicotinamide adenine dinucleotide phosphate + 0.185265 L-Phenylalanine + 0.221055 L-Proline + 0.000223 Pyridoxal 5'-phosphate + 0.000223 Riboflavin C17H20N4O6 + 0.215792 L-Serine + 0.004338 Sulfate + 0.000223 5,6,7,8-Tetrahydrofolate + 0.000223 Thiamine diphosphate + 0.253687 L-Threonine + 0.056843 L-Tryptophan + 0.137896 L-Tyrosine + 0.1 Undecaprenyl-diphospho-N-acetylmuramoyl-(N-acetylglucosamine)-L-ala-D-glu-meso-2,6-diaminopimeloyl-D-ala-D-ala + 0.144104 UTP + 0.423162 L-Valine + 0.000341 Zinc → 53.95 ADP + 53.95 H+ + 53.9457 Phosphate + 0.773903 Diphosphate  (cytosol)

14. Acetolactate synthase (ACLSb_1)
   2-(alpha-Hydroxyethyl)thiamine diphosphate + Pyruvate → (S)-2-Acetolactate + H+ + Thiamine diphosphate  (cytosol)
   Genes: k141_102_109 and k141_29_29 and k141_89_253

15. L-alanine dehydrogenase (ALAD_L2)
   2 H+ + Nicotinamide adenine dinucleotide - reduced + Ammonia + Pyruvate → L-Alanine + H2O + Nicotinamide adenine dinucleotide  (cytosol)
   Genes: k141_28_367

16. L-asparaginase (ASNN_1)
   L-Asparagine + H2O → L-Aspartate + H+ + Ammonia  (cytosol)
   Genes: k141_31_61

17. L-aspartate oxidase (deaminating; oxaloacetate) (ASPO5_2)
   L-Aspartate + H2O + O2 → Hydrogen peroxide + H+ + Ammonia + Oxaloacetate  (cytosol)
   Genes: k141_102_312

18. Catalase  periplasm (CATpp)
   2 Hydrogen peroxide → 2 H2O + O2  (periplasm)
   Genes: k141_28_238

19. Carbamate kinase (CBMK4)
   ATP + CO2 + Ammonia → ADP + Carbamoyl phosphate + H+  (cytosol)
   Genes: k141_122_26

20. CTP synthase (NH3) (CTPS1_2)
   ATP + Ammonia + UTP → ADP + CTP + H+ + Phosphate  (cytosol)
   Genes: k141_65_386

21. Cyanate aminohydrolase (CYNTAH_1)
   Cyanate + 2 H+ + Bicarbonate → 2 CO2 + Ammonia  (cytosol)
   Genes: k141_109_56

22. Dihydromonapterin reductase (DHMPTRx)
   Dihydromonapterin + H+ + Nicotinamide adenine dinucleotide - reduced → Nicotinamide adenine dinucleotide + Tetrahydromonapterin  (cytosol)
   Genes: k141_2_6

23. Diaminohydroxyphosphoribosylaminopyrimidine deaminase (DHPPDA_2)
   2 5 Diamino 6 hydroxy 4 5 phosphoribosylamino pyrimidine + H2O → 5-Amino-6-(5'-phosphoribosylamino)uracil + Ammonia  (cytosol)
   Genes: k141_122_135

24. FGFT
   N2-Formyl-N1-(5-phospho-D-ribosyl)glycinamide + 2 H+ + 5,6,7,8-Tetrahydrofolate → N1-(5-Phospho-D-ribosyl)glycinamide + H2O + 5,10-Methenyltetrahydrofolate  (cytosol)
   Genes: k141_102_234 or k141_28_120

25. Flavodoxin reductase (NADPH) (FLDR), EC 1.19.1.1
   Flavodoxin (oxidized) - obsolete + H+ + Nicotinamide adenine dinucleotide phosphate - reduced → Flavodoxin (reduced) - obsolete + Nicotinamide adenine dinucleotide phosphate  (cytosol)
   Genes: (k141_27_92 and k141_36_55) or (k141_36_55 and k141_65_260)

26. Carboxylic acid dissociation (H2CO3D2)
   H+ + Bicarbonate ⇌ Carbonic acid  (cytosol)
   Genes: none (spontaneous)

27. Histidinol dehydrogenase (HISTDa_1)
   L-Histidinol + Nicotinamide adenine dinucleotide → 2 H+ + L-Histidinal + Nicotinamide adenine dinucleotide - reduced  (cytosol)
   Genes: k141_17_224

28. Histidinal dehydrogenase (HISTDb_1)
   H2O + L-Histidinal + Nicotinamide adenine dinucleotide → H+ + L-Histidine + Nicotinamide adenine dinucleotide - reduced  (cytosol)
   Genes: k141_17_224

29. Hydroxymethylbilane synthase (HMBS_1)
   H2O + 4 Porphobilinogen → 4 H+ + Hydroxymethylbilane + 4 Ammonia  (cytosol)
   Genes: k141_94_50

30. Malolactic enzyme (MALLAC)
   H+ + L-Malate → CO2 + L-Lactate  (cytosol)
   Genes: k141_26_15

31. 2C-methyl-D-erythritol 2,4 cyclodiphosphate dehydratase (FRDX) (MECDPDH3_syn)
   2-C-methyl-D-erythritol 2,4-cyclodiphosphate + 2 Reduced ferredoxin + H+ → 2 Oxidized ferredoxin + 1-hydroxy-2-methyl-2-(E)-butenyl 4-diphosphate + H2O  (cytosol)
   Genes: k141_102_253

32. NADH peroxidase (NADHPO), EC 1.11.1.1
   Hydrogen peroxide + H+ + Nicotinamide adenine dinucleotide - reduced → 2 H2O + Nicotinamide adenine dinucleotide  (cytosol)
   Genes: k141_65_460 or (k141_27_26 and k141_27_27)

33. NADH oxidase (NOX), EC 1.6.3.1, 1.6.3.3
   H+ + Nicotinamide adenine dinucleotide - reduced + O2 → Hydrogen peroxide + Nicotinamide adenine dinucleotide  (cytosol)
   Genes: k141_27_27 or k141_65_460

34. Phosphonate hydrogenase (periplasm) (PPTHpp)
   H2O + Phosphonate → Hydrogen + Phosphate  (periplasm)
   Genes: k141_122_166

35. Prenyl transferase (PREN)
   Farnesyl diphosphate + 4 Isopentenyl diphosphate → All-trans-Heptaprenyl diphosphate + 4 Diphosphate  (cytosol)
   Genes: k141_119_81

36. L-threonine deaminase (THRD_L_1)
   L-Threonine → 2-Oxobutanoate + H+ + Ammonia  (cytosol)
   Genes: k141_29_25

37. Thymidine kinase GTPThymidine (TMDK2)
   GTP + Thymidine → DTMP + GDP + H+  (cytosol)
   Genes: k141_22_73

38. Tryptophan synthase (TRPS3_1)
   C'-(3-Indolyl)-glycerol 3-phosphate → Glyceraldehyde 3-phosphate + Indole  (cytosol)
   Genes: k141_22_95 and k141_22_96

39. Tryptophan synthase (TRPS2_1)
   Indole + L-Serine ⇌ H2O + L-Tryptophan  (cytosol)
   Genes: k141_22_95 and k141_22_96

40. Phosphoadenylyl selenate reductase  glutaredoxin (ADSELR2)
   3'-Phosphoadenylylselenate + Glutaredoxin (reduced) → Glutaredoxin (oxidized) + 2 H+ + Adenosine 3',5'-bisphosphate + Selenite  (cytosol)
   Genes: k141_95_75

41. Glutaredoxin reductase (GRXR), EC 1.8.4.2
   Glutaredoxin (oxidized) + 2 Reduced glutathione → Glutaredoxin (reduced) + Oxidized glutathione  (cytosol)
   Genes: k141_28_315 or k141_31_38 or k141_70_37 or k141_95_75

42. Glutamine synthetase (GLNS_1)
   ATP + L-Glutamate + Ammonia → ADP + L-Glutamine + Phosphate  (cytosol)
   Genes: k141_114_4

43. Glutaminase (GLUN_1)
   L-Glutamine + H2O → L-Glutamate + H+ + Ammonia  (cytosol)
   Genes: k141_30_23

44. Glutamyl tRNA synthetase (GLUTRS_2)
   ATP + L-Glutamate + TRNA (Glu) → AMP + L-Glutamyl-tRNA(Glu) + Diphosphate  (cytosol)
   Genes: k141_102_132

45. Glycine oxidoreductase (NADH) (GOR1)
   Glyoxylate + 2 H+ + Nicotinamide adenine dinucleotide - reduced + Ammonia → Glycine + H2O + Nicotinamide adenine dinucleotide  (cytosol)
   Genes: k141_28_367

46. Glycine oxidase (GOX)
   Glycine + H2O + O2 → Glyoxylate + Hydrogen peroxide + H+ + Ammonia  (cytosol)
   Genes: k141_91_17

Genes: k141_26_16, k141_102_109, k141_29_29, k141_89_253, k141_73_5, k141_89_290, k141_113_6, k141_122_48, k141_29_17, k141_95_75, k141_122_25, k141_122_24, k141_28_367, k141_22_99, k141_34_173, k141_31_61, k141_102_312, k141_28_238, k141_122_26, k141_65_386, k141_109_56, k141_2_6, k141_122_135, k141_102_234, k141_28_120, k141_27_92, k141_36_55, k141_65_260, k141_114_4, k141_30_23, k141_102_132, k141_91_17, k141_28_315, k141_31_38, k141_70_37, k141_17_224, k141_94_50, k141_26_15, k141_102_253, k141_65_460, k141_27_26, k141_27_27, k141_122_166, k141_119_81, k141_29_25, k141_22_73, k141_22_95, k141_22_96